bile acid 7beta-dehydroxylation in an organism or community that the file does not name
Subsystem of R_intestinalis_L182 (cumbof/muODE), a genome-scale metabolic model of an organism or community that the file does not name. It holds 4 reactions and 4 genes.

- H+ + NADH + 12alpha-Hydroxy-3-oxochola-4,6-dienoate => NAD + 12-alpha-hydroxy-3 oxochol-4-enoate in the cytosol. 3-dehydro-bile acid Δ4,6-reductase (EC 1.3.1.116), encoded by LR027880_1_3286 or LR027880_1_3733.
- H+ + NADH + 12-alpha-hydroxy-3 oxochol-4-enoate => NAD + (5beta,12alpha)-12-hydroxy-3-oxocholan-24-oate in the cytosol. rxn43871_c0 (EC 1.3.1.114), encoded by LR027880_1_1916 or LR027880_1_2066.
- H+ + NADH + 3-oxochol-4,6-dienoate-c0 => NAD + 3-oxochol-4-en-24-oate-c0 in the cytosol. 3-dehydro-bile acid Δ4,6-reductase (EC 1.3.1.116), encoded by LR027880_1_3286 or LR027880_1_3733.
- H+ + NADH + 3-oxochol-4-en-24-oate-c0 => NAD + 3-Oxo-5beta-cholanate in the cytosol. 3-dehydro-bile acid Δ4,6-reductase (EC 1.3.1.114), encoded by LR027880_1_1916 or LR027880_1_2066.